Organism: Bos taurus
Category: Metabolite Pathway / Metabolic
Propagated by homology from SMP0034764

Description
A triglyceride (TG, triacylglycerol, TAG, or triacylglyceride) is an ester derived from glycerol and three fatty acids. Triglycerides are the main constituents of body fat in humans and other animals, as well as vegetable fat. They are also present in the blood to enable the bidirectional transference of adipose fat and blood glucose from the liver, and are a major component of human skin oils. (Wikipedia) De novo biosynthesis of triglycerides is also known as the phosphatidic acid pathway, and it is mainly associated with the liver and adipose tissue. All membrane-localized enzymes are coloured dark green in the image. First, dihydroxyacetone phosphate (or glycerone phosphate) from glycolysis is used by the cytosolic enzyme glycerol-3-phosphate dehydrogenase [NAD(+)] to synthesize sn-glycerol 3-phosphate. Second, the mitochondrial outer membrane enzyme glycerol-3-phosphate acyltransferase esterifies an acyl-group to the sn-1 position of sn-glycerol 3-phosphate to form 1-acyl-sn-glycerol 3-phosphate (lysophosphatidic acid or LPA). The next three steps are localized to the endoplasmic reticulum membrane. The enzyme 1-acyl-sn-glycerol-3-phosphate acyltransferase converts LPA into phosphatidic acid (1,2-diacyl-sn-glycerol 3-phosphate) by esterifying an acyl-group to the sn-2 position of the glycerol backbone. Next, magnesium-dependent phosphatidate phosphatase catalyzes the conversion of phosphatidic acid into diacylglycerol. Last, the enzyme diacylglycerol O-acyltransferase synthesizes triacylglycerol from diacylglycerol and a fatty acyl-CoA.

Proteins
Glycerol-3-phosphate dehydrogenase [NAD(+)], cytoplasmic (GPD1, Q5EA88)

Metabolites
Arachidonyl-CoA; Coenzyme A; DG(20:2(11Z,14Z)/22:1(13Z)/0:0); Dihydroxyacetone phosphate; Eicosadienoyl-CoA; Erucoyl-CoA; Glycerol 3-phosphate; Hydrogen Ion; LysoPA(20:2(11Z,14Z)/0:0); NAD; NADH; PA(20:2(11Z,14Z)/22:1(13Z)); Phosphate; TG(20:2(11Z,14Z)/22:1(13Z)/20:4(5Z,8Z,11Z,14Z)); Water

Reactions among these elements
1. Dihydroxyacetone phosphate + NADH => Glycerol 3-phosphate + NAD; catalyst: Glycerol-3-phosphate dehydrogenase [NAD(+)], cytoplasmic (GPD1)
2. Eicosadienoyl-CoA + Glycerol 3-phosphate => Coenzyme A + LysoPA(20:2(11Z,14Z)/0:0); catalyst: Glycerol-3-phosphate acyltransferase (GNPAT)
3. LysoPA(20:2(11Z,14Z)/0:0) + Erucoyl-CoA => Coenzyme A + PA(20:2(11Z,14Z)/22:1(13Z)); catalyst: 1-Acyl-sn-glycerol-3-phosphate acyltransferase (AGPAT1)
4. PA(20:2(11Z,14Z)/22:1(13Z)) + Water => DG(20:2(11Z,14Z)/22:1(13Z)/0:0) + Phosphate; catalyst: Phosphatidate phosphatase
5. DG(20:2(11Z,14Z)/22:1(13Z)/0:0) + Arachidonyl-CoA => TG(20:2(11Z,14Z)/22:1(13Z)/20:4(5Z,8Z,11Z,14Z)) + Coenzyme A; catalyst: Diacylglycerol O-acyltransferase

References
PMID 16305752, PMID 16276094, PMID 11860120, PMID 19393038, PMID 11827942, PMID 12077321

Pathway: De Novo Triacylglycerol Biosynthesis TG(20:2(11Z,14Z)/22:1(13Z)/20:4(5Z,8Z,11Z,14Z)) (SMP0160360)